A KEGG organism pathway
Organism: Rhodopseudomonas boonkerdii (Prokaryotes > Bacteria > Alphaproteobacteria > Rhodopseudomonas)
Projected from a reference pathway through KEGG orthologs, so not all of it need apply to this organism.

Reaction sequence 1
(1) Sulfate => Adenylyl sulfate. ATP + Sulfate <=> Diphosphate + Adenylyl sulfate (R00529, EC 2.7.7.4). Catalysed by bifunctional enzyme CysN/CysC: cysC (E0H22_23905); sulfate adenylyltransferase subunit 2: E0H22_23910.
(2) Adenylyl sulfate => 3'-Phosphoadenylyl sulfate. ATP + Adenylyl sulfate <=> ADP + 3'-Phosphoadenylyl sulfate (R00509, EC 2.7.1.25). Catalysed by bifunctional enzyme CysN/CysC: cysC.
(3) 3'-Phosphoadenylyl sulfate => Sulfite. Thioredoxin + 3'-Phosphoadenylyl sulfate <=> Thioredoxin disulfide + Sulfite + Adenosine 3',5'-bisphosphate (R02021, EC 1.8.4.8). Catalysed by phosphoadenosine phosphosulfate reductase: E0H22_23915.
(4) Sulfite => Hydrogen sulfide. Hydrogen sulfide + 3 NADP+ + 3 H2O <=> Sulfite + 3 NADPH + 3 H+ (R00858, EC 1.8.1.2). Catalysed by sulfite reductase (NADPH) flavoprotein alpha-component: E0H22_14200; sulfite reductase (NADPH) hemoprotein beta-component: E0H22_21165.

Further reactions
  Hydrogen sulfide => L-Cysteine. O-Acetyl-L-serine + Hydrogen sulfide <=> L-Cysteine + Acetate (R00897, EC 2.5.1.47). Catalysed by cysteine synthase: E0H22_13680.

Name of this pathway: Sulfur cycle - Rhodopseudomonas boonkerdii
KEGG pathway rbk01320
Class: Pathway map

Modules complete in this genome
  Cysteine biosynthesis, serine => cysteine (M00021)
  Assimilatory sulfate reduction, sulfate => H2S (M00176)
